One subsystem of GCA_900200035.1 (dienerlab/2026_strain_course), a genome-scale metabolic model of an organism or community that the file does not name: 3 reactions and 4 genes.

- S-Adenosyl-L-methionine + 8-Amino-7-oxononanoate ⇌ 7-8-Diaminononanoate + S-Adenosyl-4-methylthio-2-oxobutanoate in the cytosol. S-Adenosyl-L-methionine:8-amino-7-oxononanoate aminotransferase (EC 2.6.1.62), encoded by FZTC01000015_1_728. KEGG R03231; MetaNetX MNXR95806.
- CO2 + ATP + 7-8-Diaminononanoate → Phosphate + 3 H+ + ADP + Dethiobiotin in the cytosol. 7,8-Diaminononanoate:carbon-dioxide cyclo-ligase (EC 6.3.3.3), encoded by FZTC01000015_1_732 or FZTC01000019_1_537. KEGG R03182; MetaNetX MNXR97180.
- 2 S-Adenosyl-L-methionine + Dethiobiotin + 2 Reducedferredoxin + S → 2 L-Methionine + BIOT + 2 5'-Deoxyadenosine + 2 Oxidizedferredoxin in the cytosol. Dethiobiotin:sulfur sulfurtransferase (EC 2.8.1.6), encoded by FZTC01000015_1_729.

Genes: FZTC01000015_1_732, FZTC01000019_1_537, FZTC01000015_1_728, FZTC01000015_1_729

Subsystem: biotin biosynthesis from 8-amino-7-oxononanoate I